Organism: Mus musculus
Category: Metabolic
Propagated by homology from PW025206

## Summary
A triglyceride (TG, triacylglycerol, TAG, or triacylglyceride) is an ester derived from glycerol and three fatty acids. Triglycerides are the main constituents of body fat in humans and other animals, as well as vegetable fat. They are also present in the blood to enable the bidirectional transference of adipose fat and blood glucose from the liver, and are a major component of human skin oils. (Wikipedia) De novo biosynthesis of triglycerides is also known as the phosphatidic acid pathway, and it is mainly associated with the liver and adipose tissue. All membrane-localized enzymes are coloured dark green in the image. First, dihydroxyacetone phosphate (or glycerone phosphate) from glycolysis is used by the cytosolic enzyme glycerol-3-phosphate dehydrogenase [NAD(+)] to synthesize sn-glycerol 3-phosphate. Second, the mitochondrial outer membrane enzyme glycerol-3-phosphate acyltransferase esterifies an acyl-group to the sn-1 position of sn-glycerol 3-phosphate to form 1-acyl-sn-glycerol 3-phosphate (lysophosphatidic acid or LPA). The next three steps are localized to the endoplasmic reticulum membrane. The enzyme 1-acyl-sn-glycerol-3-phosphate acyltransferase converts LPA into phosphatidic acid (1,2-diacyl-sn-glycerol 3-phosphate) by esterifying an acyl-group to the sn-2 position of the glycerol backbone. Next, magnesium-dependent phosphatidate phosphatase catalyzes the conversion of phosphatidic acid into diacylglycerol. Last, the enzyme diacylglycerol O-acyltransferase synthesizes triacylglycerol from diacylglycerol and a fatty acyl-CoA.

## Proteins
Glycerol-3-phosphate dehydrogenase [NAD(+)], cytoplasmic (Gpd1, P13707); Glycerol-3-phosphate dehydrogenase [NAD(+)], cytoplasmic (Gpd1, Q5DTS5); Glycerol-3-phosphate acyltransferase; 1-acyl-sn-glycerol-3-phosphate acyltransferase

## Genes in the diagram
Gpam, Agpat1, Lpin1, Dgat1

## Metabolites
Adrenoyl-CoA; Coenzyme A; DG(18:2(9Z,12Z)/22:4(7Z,10Z,13Z,16Z)/0:0); Dihydroxyacetone phosphate; Docosadienoyl-CoA; Glycerol 3-phosphate; Hydrogen Ion; Linoleoyl-CoA; LysoPA(18:2(9Z,12Z)/0:0); NAD; NADH; PA(18:2(9Z,12Z)/22:4(7Z,10Z,13Z,16Z)); Phosphate; TG(18:2(9Z,12Z)/22:4(7Z,10Z,13Z,16Z)/22:2(13Z,16Z)); Water

## Reactions among these elements
1. Dihydroxyacetone phosphate + NADH => Glycerol 3-phosphate + NAD; enzyme: Glycerol-3-phosphate dehydrogenase [NAD(+)], cytoplasmic (Gpd1)
2. Linoleoyl-CoA + Glycerol 3-phosphate => Coenzyme A + LysoPA(18:2(9Z,12Z)/0:0); enzyme: Glycerol-3-phosphate acyltransferase (Gpam), glycerol-3-phosphate acyltransferase
3. LysoPA(18:2(9Z,12Z)/0:0) + Adrenoyl-CoA => Coenzyme A + PA(18:2(9Z,12Z)/22:4(7Z,10Z,13Z,16Z)); enzyme: 1-Acyl-sn-glycerol-3-phosphate acyltransferase (Agpat2)
4. PA(18:2(9Z,12Z)/22:4(7Z,10Z,13Z,16Z)) + Water => DG(18:2(9Z,12Z)/22:4(7Z,10Z,13Z,16Z)/0:0) + Phosphate; enzyme: Phosphatidate phosphatase (Lpin1)
5. DG(18:2(9Z,12Z)/22:4(7Z,10Z,13Z,16Z)/0:0) + Docosadienoyl-CoA => TG(18:2(9Z,12Z)/22:4(7Z,10Z,13Z,16Z)/22:2(13Z,16Z)) + Coenzyme A; enzyme: Diacylglycerol O-acyltransferase

Pathway: De Novo Triacylglycerol Biosynthesis TG(18:2(9Z,12Z)/22:4(7Z,10Z,13Z,16Z)/22:2(13Z,16Z)) (PW139273)